One subsystem of . (ModelSEED/MicrobiomeNotebooks), a genome-scale metabolic model of Anaerostipes caccae L1-92: 4 reactions.
The model file names no subsystems; reactions are grouped by the subsystem or pathway that their identifiers have in BiGG, VMH, KEGG or MetaCyc, so a group may be only a fragment of its pathway.

1. rxn44084_c0, EC 2.7.7.67
   (2S)-2,3-bis{[(3R,7R,11R)-3,7,11,15-tetramethylhexadecyl]oxy}propyl phosphate + CTP -> 5'-O-[({[(2S)-2,3-bis{[(3R,7R,11R)-3,7,11,15-tetramethylhexadecyl]oxy}propoxy]phosphinato}oxy)phosphinato]cytidine + PPi  (cytosol)

2. rxn41413_c0, EC 2.7.8.38
   L-Serine + 5'-O-[({[(2S)-2,3-bis{[(3R,7R,11R)-3,7,11,15-tetramethylhexadecyl]oxy}propoxy]phosphinato}oxy)phosphinato]cytidine -> CMP + H+ + (2S,8S,13R,17R,21R)-2-azaniumyl-13,17,21,25-tetramethyl-5-oxido-8-{[(3R,7R,11R)-3,7,11,15-tetramethylhexadecyl]oxy}-4,6,10-trioxa-5-phosphahexacosan-1-oate 5-oxide  (cytosol)

3. rxn45998_c0
   H+ + (2S,8S,13R,17R,21R)-2-azaniumyl-13,17,21,25-tetramethyl-5-oxido-8-{[(3R,7R,11R)-3,7,11,15-tetramethylhexadecyl]oxy}-4,6,10-trioxa-5-phosphahexacosan-1-oate 5-oxide -> CO2 + 2,3-O-phytanyl-sn-glycero-1-phosphoethanolamine  (cytosol)

4. archaetidylserine decarboxylase
   H+ + (2S,8S,12E,16E,20E)-2-azaniumyl-13,17,21,25-tetramethyl-5-oxido-8-{[(2E,6E,10E)-3,7,11,15-tetramethylhexadeca-2,6,10,14-tetraen-1-yl]oxy}-4,6,10-trioxa-5-phosphahexacosa-12,16,20,24-tetraen-1-oate 5-oxide -> CO2 + 2,3-bis-O-geranylgeranyl-sn-glycero-1-phosphoethanolamine  (cytosol)

Subsystem: archaetidylserine and archaetidylethanolamine biosynthesis